BmicrotiRI (maureencarey/paradigm): Lysine metabolism
Organism: an organism or community that the file does not name
3 reactions and 3 genes.
The model file names no subsystems; reactions are grouped by the subsystem or pathway that their identifiers have in BiGG, VMH, KEGG or MetaCyc, so a group may be only a fragment of its pathway.

- ATP + CoA + Glutarate => ADP + Glutaryl-CoA mitochondria + Phosphate in the cytoplasm. Glutaryl-CoA synthetase (EC 6.2.1.6), encoded by BmR1_04g06060-t32_1-p1.
- 2 Oxoadipate + H+ + Lipoamide => S-Glutaryldihydrolipoamide + CO2 in the cytoplasm. OXOADLR (EC 1.2.4.2), encoded by BMR1_02g00730-t32_1-p1.
- S-Glutaryldihydrolipoamide + CoA => Dihydrolipoamide + Glutaryl-CoA mitochondria in the cytoplasm. GLCOASYNT (EC 2.3.1.61), encoded by BMR1_02g02045-t32_1-p1.

Genes: BmR1_04g06060-t32_1-p1, BMR1_02g02045-t32_1-p1, BMR1_02g00730-t32_1-p1